SRR9219813.asm1 (Gibbons-Lab/2021_microbiome_course_data): Amino Acid Metabolism
Organism: an organism or community that the file does not name
54 reactions and 20 genes.
The model file names no subsystems; reactions are grouped by the subsystem or pathway that their identifiers have in BiGG, VMH, KEGG or MetaCyc, so a group may be only a fragment of its pathway.

reaction | equation | compartment | EC | gene rule | PMID
2 hydroxy 3 methylbutanoate dehydrogenase | 3-Methyl-2-oxobutanoate + H+ + NADH <-> 2 hydroxy 3 methyl butanoate + NAD+ | cytosol | - | k141_9_24 | -
2 hydroxy 3 methylpentanoate dehydrogenase | (S)-3-Methyl-2-oxopentanoate + H+ + NADH <-> 2 hydroxy 3 methyl pentanoate + NAD+ | cytosol | - | k141_9_24 | -
2 methylbutanal dehydrogenase acid forming | 2 methylbutyraldehyde + H2O + NAD+ <-> 2 methyl butanoic acid + 2 H+ + NADH | cytosol | - | - | -
Acetolactate synthase | (S)-2-Acetolactate + Thiamine diphosphate <-> Hydroxy ethyl Thiamin diphosphate + Pyruvate | cytosol | 2.2.1.6 | k141_1_192 | -
O3-Acetyl-L-serine acetate-lyase (adding hydrogen sulfide) | O-Acetyl-L-serine + Reduced thioredoxin + Thiosulfate -> Acetate + L-Cysteine + Sulfite + Oxidized thioredoxin + H+ | cytosol | - | k141_51_47 | -
Aspartate transaminase | 2-Oxoglutarate + L-Cysteine -> L-Glutamate + Mercaptopyruvate | cytosol | - | k141_39_96 | -
Aminopeptidase | Ala L glu L + H2O <-> L-Alanine + L-Glutamate | cytosol | - | k141_40_90 | -
Aminopeptidase | Ala-Gln + H2O <-> L-Alanine + L-Glutamine | cytosol | - | k141_40_90 | -
Aminopeptidase | Ala L asp L + H2O <-> L-Alanine + L-Aspartate | cytosol | - | k141_40_90 | -
Aminopeptidase | H2O + H+ + Met L ala L C8H16N2O3S <-> L-Alanine + L-Methionine | cytosol | - | k141_40_90 | -
Aminopeptidase | Ala-L-Thr-L + H2O <-> L-Alanine + L-Threonine | cytosol | - | k141_40_90 | -
Aminopeptidase | L-alanylglycine + H2O <-> L-Alanine + Glycine | cytosol | - | k141_40_90 | -
Aminopeptidase | Ala-Leu + H2O <-> L-Alanine + L-Leucine | cytosol | - | k141_40_90 | -
Aminopeptidase | Ala-His + H2O <-> L-Alanine + L-Histidine | cytosol | - | k141_40_90 | -
Gly-Leu aminopeptidase | Gly-Leu + H2O <-> Glycine + L-Leucine + H+ | cytosol | - | k141_40_90 | -
Aminopeptidase | Gly asn L + H2O <-> L-Asparagine + Glycine | cytosol | - | k141_40_90 | -
Aminopeptidase | Gly asp L + H2O <-> L-Aspartate + Glycine | cytosol | - | k141_40_90 | -
L-Aspartate 2-oxoglutarate aminotransferase | L-Arogenate + Oxaloacetate <-> L-Aspartate + Prephenate + H+ | cytosol | - | - | -
Aminopeptidase | Gly-Gln + H2O <-> L-Glutamine + Glycine | cytosol | - | k141_40_90 | -
Carbamoyl-phosphate synthase (glutamine-hydrolysing) | 2 ATP + L-Glutamine + H2O + Bicarbonate -> 2 ADP + Carbamoyl phosphate + L-Glutamate + 2 H+ + Phosphate | cytosol | - | k141_51_87 and k141_51_88 | -
Ornithine carbamoyltransferase | Carbamoyl phosphate + Ornithine <-> L-Citrulline + H+ + Phosphate | cytosol | - | k141_1_60 | -
Aminopeptidase | Gly glu L + H2O <-> L-Glutamate + Glycine | cytosol | - | k141_40_90 | -
Ornithine transacetylase | N2-Acetyl-L-ornithine + L-Glutamate <-> N-Acetyl-L-glutamate + Ornithine | cytosol | 2.3.1.35 | - | -
Ornithine cyclodeaminase | Ornithine -> Ammonium + L-Proline | cytosol | - | k141_49_109 | -
Aminopeptidase | Gly-Met + H2O <-> Glycine + L-Methionine | cytosol | - | k141_40_90 | -
Gly-Cys aminopeptidase | Gly-Cys + H2O <-> L-Cysteine + Glycine + H+ | cytosol | - | k141_40_90 | -
Gly-Phe aminopeptidase | Gly-Phe + H2O <-> Glycine + L-Phenylalanine + H+ | cytosol | - | k141_40_90 | -
Gly-Try aminopeptidase | Gly-Tyr + H2O <-> Glycine + L-Tyrosine + H+ | cytosol | - | k141_40_90 | -
Pyridoxal-5-phosphate synthase | Glyceraldehyde 3-phosphate + L-Glutamine + D-Ribulose 5-phosphate -> L-Glutamate + 3 H2O + H+ + Phosphate + Pyridoxal 5'-phosphate | cytosol | - | - | -
Phospho-threonine phosphatase | H2O + L-Threonine O-3-phosphate <-> Phosphate + L-Threonine | cytosol | - | k141_16_25 | -
Aminopeptidase | Gly pro L C7H12N2O3 + H2O -> Glycine + H+ + L-Proline | cytosol | - | k141_40_90 | -
Aminopeptidase | H2O + Proline-histidine-glutamine tripeptide -> L-Glutamate + L-Histidine + L-Proline | cytosol | - | k141_40_90 | -
Aminopeptidase | H2O + Lysine-glutamine-glycine tripeptide -> L-Glutamate + Glycine + L-Lysine | cytosol | - | k141_40_90 | -
Aminopeptidase | Glycine-glycine-glutamine tripeptide + H2O -> L-Glutamine + 2 Glycine | cytosol | - | k141_40_90 | -
Aminopeptidase | H2O + Serine-glutamine-glycine tripeptide -> L-Glutamate + Glycine + L-Serine | cytosol | - | k141_40_90 | -
Aspartate-semialdehyde dehydrogenase | 4-Phospho-L-aspartate + NADPH + H+ <-> L-Aspartate 4-semialdehyde + NADP+ + Phosphate | cytosol | - | k141_62_17 | -
Cystathionine gamma-lyase | O-Acetyl-L-serine + L-Homocysteine -> Acetate + L-Cystathionine + H+ | cytosol | - | k141_62_3 and k141_62_4 | -
3-deoxy-D-arabino-heptulosonate 7-phosphate synthetase | D-Erythrose 4-phosphate + H2O + Phosphoenolpyruvate -> 2-Dehydro-3-deoxy-D-arabino-heptonate 7-phosphate + Phosphate | cytosol | - | k141_62_34 | -
3-dehydroquinate synthase | 2-Dehydro-3-deoxy-D-arabino-heptonate 7-phosphate -> 3-Dehydroquinate + Phosphate | cytosol | - | k141_62_35 | -
2 oxobutanoyl coa phosphotransacetylation | 2-Methylbutanoyl-CoA + Phosphate -> 2 methylbutanoyl p + CoA | cytosol | - | k141_24_47 | -
2 methylbutanoyl p acyl kinase | 2 methylbutanoyl p + ADP -> 2 methyl butanoic acid + ATP | cytosol | - | k141_76_3 | -
Isovaleryl coa phosphotransacetylation | Isovaleryl-CoA + Phosphate -> CoA + Isovaleryl phosphate | cytosol | - | k141_24_47 | -
Isovaleryl p acyl kinase | ADP + Isovaleryl phosphate -> 3 methylbutanoic acid + ATP | cytosol | - | k141_76_3 | -
Isobutyryl phosphotransacetylase | Isobutyryl-CoA + Phosphate -> CoA + Isobutyryl phosphate | cytosol | - | k141_24_47 | -
Isobutyryl p acyl kinase | ADP + Isobutyryl phosphate -> 2 methylpropanoic acid + ATP | cytosol | - | k141_76_3 | -
2 methylpropanoic acid transport H symport | 2 methylpropanoic acid [cytosol] + H+ [cytosol] <-> 2 methylpropanoic acid [extracellular space] + H+ [extracellular space] | several | - | - | -
Shikimate kinase | ATP + Shikimate -> ADP + Shikimate 5-phosphate + H+ | cytosol | - | k141_62_39 | -
3-phosphoshikimate 1-carboxyvinyltransferase | Phosphoenolpyruvate + Shikimate 5-phosphate <-> 5-O-(1-Carboxyvinyl)-3-phosphoshikimate + Phosphate | cytosol | - | k141_62_38 | -
Chorismate synthase | 5-O-(1-Carboxyvinyl)-3-phosphoshikimate -> Chorismate + Phosphate | cytosol | - | k141_62_36 | -
Threonine synthase | H2O + O-Phospho-L-homoserine -> Phosphate + L-Threonine | cytosol | - | - | -
2-Acetolactate methylmutase | (S)-2-Acetolactate -> 2-Oxo-3-hydroxyisovalerate | cytosol | - | - | -
(R)-2,3-Dihydroxy-3-methylbutanoate:NADP+ oxidoreductase | (R)-2,3-Dihydroxy-3-methylbutanoate + NADP+ <-> 2-Oxo-3-hydroxyisovalerate + H+ + NADPH | cytosol | - | - | -
3-isopropylmalate dehydrogenase | 3-Carboxy-2-hydroxy-4-methylpentanoate + NAD+ -> (2S)-2-isopropyl-3-oxosuccinate + H+ + NADH | cytosol | - | - | -
(2S)-2-isopropyl-3-oxosuccinate decarboxylation (spontaneous) | (2S)-2-isopropyl-3-oxosuccinate + H+ -> 4-Methyl-2-oxopentanoate + CO2 | cytosol | - | - | -

Genes: k141_9_24, k141_76_3, k141_1_192, k141_51_47, k141_40_90, k141_62_17, k141_39_96, k141_51_87, k141_51_88, k141_62_36, k141_62_3, k141_62_4, k141_62_34, k141_62_35, k141_1_60, k141_49_109, k141_62_38, k141_24_47, k141_16_25, k141_62_39